stearate biosynthesis II (bacteria and plants) in an organism or community that the file does not name
Subsystem of C_scindens_ATCC35704 (cumbof/muODE), a genome-scale metabolic model of an organism or community that the file does not name. It holds 81 reactions and 8 genes.

1. Dodecanoyl-[acyl-carrier protein]:malonyl-CoA C-acyltransferase(decarboxylating, oxoacyl- and enoyl-reducing) (rxn05324_c0), EC 1.3.1.9
   H+ + NADH + (2E)-Dodecenoyl-[acp] -> NAD + Dodecanoyl-ACP  (cytosol)
   Genes: CP036170_1_1381 or CP036170_1_591

2. dodecanoyl-[acyl-carrier-protein]:malonyl-[acyl-carrier-protein] C-acyltransferase (decarboxylating) (rxn05345_c0), EC 2.3.1.179, 2.3.1.41
   H+ + Dodecanoyl-ACP + Malonyl-acyl-carrierprotein- -> CO2 + 3-oxotetradecanoyl-acp + ACP  (cytosol)
   Genes: CP036170_1_1381 or CP036170_1_588 or CP036170_1_589 or CP036170_1_593

3. (3R)-3-Hydroxytetradecanoyl-[acyl-carrier-protein]:NADP+ oxidoreductase (rxn05342_c0), EC 1.1.1.100
   NADP + HMA <-> H+ + NADPH + 3-oxotetradecanoyl-acp  (cytosol)
   Genes: CP036170_1_1381 or CP036170_1_589

4. Dodecanoyl-[acyl-carrier-protein] hydrolase (rxn06556_c0), EC 3.1.2.21
   H2O + Dodecanoyl-ACP -> H+ + ACP + ddca  (cytosol)
   Genes: CP036170_1_2129 or CP036170_1_2131 or CP036170_1_2639

5. (3R)-3-Hydroxybutanoyl-[acyl-carrier-protein] hydro-lyase (rxn05329_c0), EC 4.2.1.59
   (R)-3-Hydroxybutanoyl-[acyl-carrier protein] -> H2O + But-2-enoyl-[acyl-carrier protein]  (cytosol)

6. Butyryl-[acyl-carrier protein]:malonyl-CoA C-acyltransferase(decarboxylating, oxoacyl- and enoyl-reducing) (rxn05322_c0), EC 1.3.1.9
   H+ + NADH + But-2-enoyl-[acyl-carrier protein] -> NAD + Butyryl-ACP  (cytosol)
   Genes: CP036170_1_1381 or CP036170_1_591

7. butyryl-[acyl-carrier protein]:malonyl-[acyl-carrier-protein] C-acyltransferase (decarboxylating) (rxn05346_c0), EC 2.3.1.179, 2.3.1.41
   H+ + Butyryl-ACP + Malonyl-acyl-carrierprotein- -> CO2 + 3-Oxohexanoyl-[acp] + ACP  (cytosol)
   Genes: CP036170_1_1381 or CP036170_1_588 or CP036170_1_589 or CP036170_1_593

8. (3R)-3-Hydroxyhexanoyl-[acyl-carrier-protein]:NADP+ oxidoreductase (rxn05337_c0), EC 1.1.1.100
   NADP + D-3-Hydroxyhexanoyl-[acp] <-> H+ + NADPH + 3-Oxohexanoyl-[acp]  (cytosol)
   Genes: CP036170_1_1381 or CP036170_1_589

9. 3-hydroxyacyl-[acyl-carrier-protein] dehydratase (n-C4:0) (rxn07981_c0), EC 4.2.1.59
   (R)-3-Hydroxyacyl-[acyl-carrier protein] <-> H2O + But-2-enoyl-[acyl-carrier protein]  (cytosol)

10. (3R)-3-Hydroxybutanoyl-[acyl-carrier-protein] hydro-lyase (rxn05330_c0), EC 2.3.1.85, 2.3.1.86
   D-3-Hydroxyhexanoyl-[acp] <-> H2O + (2E)-Hexenoyl-[acp]  (cytosol)
   Genes: CP036170_1_1381 or CP036170_1_589

11. Hexanoyl-[acyl-carrier protein]:malonyl-CoA C-acyltransferase(decarboxylating, oxoacyl- and enoyl-reducing) (rxn05326_c0), EC 1.3.1.9
   H+ + NADH + (2E)-Hexenoyl-[acp] -> NAD + Hexanoyl-ACP  (cytosol)
   Genes: CP036170_1_1381 or CP036170_1_591

12. hexanoyl-[acyl-carrier protein]:malonyl-[acyl-carrier-protein] C-acyltransferase (decarboxylating) (rxn05350_c0), EC 2.3.1.179, 2.3.1.41
   H+ + Hexanoyl-ACP + Malonyl-acyl-carrierprotein- -> CO2 + 3-oxooctanoyl-acp + ACP  (cytosol)
   Genes: CP036170_1_1381 or CP036170_1_588 or CP036170_1_589 or CP036170_1_593

13. (3R)-3-Hydroxyoctanoyl-[acyl-carrier-protein]:NADP+ oxidoreductase (rxn05341_c0), EC 1.1.1.100
   NADP + (R)-3-Hydroxyoctanoyl-[acyl-carrier protein] <-> H+ + NADPH + 3-oxooctanoyl-acp  (cytosol)
   Genes: CP036170_1_1381 or CP036170_1_589

14. (3R)-3-Hydroxypalmitoyl-[acyl-carrier-protein] hydro-lyase (rxn05332_c0), EC 2.3.1.85, 2.3.1.86
   R-3-hydroxypalmitoyl-acyl-carrierprotein- <-> H2O + (2E)-Hexadecenoyl-[acp]  (cytosol)
   Genes: CP036170_1_1381 or CP036170_1_589

15. Hexadecanoyl-[acyl-carrier protein]:malonyl-CoA C-acyltransferase(decarboxylating, oxoacyl- and enoyl-reducing) (rxn05328_c0), EC 1.3.1.9
   H+ + NADH + (2E)-Hexadecenoyl-[acp] -> NAD + hexadecanoyl-acp  (cytosol)
   Genes: CP036170_1_1381 or CP036170_1_591

16. trans hexadecenoyl-[acp] reductase (rxn08392_c0), EC 1.3.1.9
   H+ + NADH + (2E)-Hexadecenoyl-[acp] -> NAD + Palmitoyl-ACP  (cytosol)
   Genes: CP036170_1_591

17. 3-oxoacyl-[acyl-carrier-protein] synthase (n-C18:0) (rxn08001_c0), EC 2.3.1.179, 2.3.1.41
   H+ + Malonyl-acyl-carrierprotein- + Palmitoyl-ACP -> CO2 + ACP + 3-Oxooctadecanoyl-[acyl-carrier protein]  (cytosol)
   Genes: CP036170_1_588

18. 3-oxoacyl-[acyl-carrier-protein] reductase (n-C18:0) (rxn07992_c0), EC 1.1.1.100
   H+ + NADPH + 3-Oxooctadecanoyl-[acyl-carrier protein] <-> NADP + R-3-Hydroxyoctadecanoyl-acyl-carrierprotein-  (cytosol)
   Genes: CP036170_1_589

19. 3-hydroxyacyl-[acyl-carrier-protein] dehydratase (n-C18:0) (rxn07979_c0), EC 4.2.1.59
   R-3-Hydroxyoctadecanoyl-acyl-carrierprotein- -> H2O + trans-octadec-2-enoyl-[acyl-carrier protein]  (cytosol)

20. (3R)-3-Hydroxybutanoyl-[acyl-carrier-protein] hydro-lyase (rxn05334_c0), EC 2.3.1.85, 2.3.1.86
   (R)-3-Hydroxyoctanoyl-[acyl-carrier protein] -> H2O + (2E)-Octenoyl-[acp]  (cytosol)
   Genes: CP036170_1_1381 or CP036170_1_589

21. Octanoyl-[acyl-carrier protein]:malonyl-CoA C-acyltransferase(decarboxylating, oxoacyl- and enoyl-reducing) (rxn05325_c0), EC 1.3.1.9
   H+ + NADH + (2E)-Octenoyl-[acp] -> NAD + Octanoyl-ACP  (cytosol)
   Genes: CP036170_1_1381 or CP036170_1_591

22. Octanoyl-[acyl-carrier protein]:malonyl-[acyl-carrier-protein] C-acyltransferase (decarboxylating) (rxn05343_c0), EC 2.3.1.179, 2.3.1.41
   H+ + Octanoyl-ACP + Malonyl-acyl-carrierprotein- -> CO2 + 3-oxodecanoyl-acp + ACP  (cytosol)
   Genes: CP036170_1_1381 or CP036170_1_588 or CP036170_1_589 or CP036170_1_593

23. (3R)-3-Hydroxydecanoyl-[acyl-carrier-protein]:NADP+ oxidoreductase (rxn05338_c0), EC 1.1.1.100
   H+ + NADPH + 3-oxodecanoyl-acp -> NADP + (R)-3-Hydroxydecanoyl-[acyl-carrier protein]  (cytosol)
   Genes: CP036170_1_1381 or CP036170_1_589

24. (3R)-3-Hydroxybutanoyl-[acyl-carrier-protein] hydro-lyase (rxn05333_c0), EC 2.3.1.85, 2.3.1.86
   (R)-3-Hydroxydecanoyl-[acyl-carrier protein] <-> H2O + (2E)-Decenoyl-[acp]  (cytosol)
   Genes: CP036170_1_1381 or CP036170_1_589

25. Decanoyl-[acyl-carrier protein]:malonyl-CoA C-acyltransferase(decarboxylating, oxoacyl- and enoyl-reducing) (rxn05327_c0), EC 1.3.1.9
   H+ + NADH + (2E)-Decenoyl-[acp] -> NAD + Decanoyl-ACP  (cytosol)
   Genes: CP036170_1_1381 or CP036170_1_591

26. Decanoyl-[acyl-carrier protein]:malonyl-[acyl-carrier-protein] C-acyltransferase (decarboxylating) (rxn05348_c0), EC 2.3.1.179, 2.3.1.41
   H+ + Decanoyl-ACP + Malonyl-acyl-carrierprotein- -> CO2 + 3-oxododecanoyl-acp + ACP  (cytosol)
   Genes: CP036170_1_1381 or CP036170_1_588 or CP036170_1_589 or CP036170_1_593

27. (3R)-3-Hydroxydodecanoyl-[acyl-carrier-protein]:NADP+ oxidoreductase (rxn05340_c0), EC 1.1.1.100
   NADP + D-3-Hydroxydodecanoyl-[acp] <-> H+ + NADPH + 3-oxododecanoyl-acp  (cytosol)
   Genes: CP036170_1_1381 or CP036170_1_589

28. fatty-acyl-ACP hydrolase (rxn08433_c0), EC 3.1.2.14
   H2O + Decanoyl-ACP -> H+ + ACP + Decanoate  (cytosol)

29. fatty-acyl-ACP hydrolase (rxn08438_c0), EC 3.1.2.14
   H2O + Octanoyl-ACP -> H+ + ACP + octanoate  (cytosol)

30. (3R)-3-Hydroxypalmitoyl-[acyl-carrier-protein] hydro-lyase (rxn05335_c0), EC 2.3.1.85, 2.3.1.86
   HMA <-> H2O + (2E)-Tetradecenoyl-[acp]  (cytosol)
   Genes: CP036170_1_1381 or CP036170_1_589

31. Tetradecanoyl-[acyl-carrier protein]:malonyl-CoA C-acyltransferase(decarboxylating, oxoacyl- and enoyl-reducing) (rxn05323_c0), EC 1.3.1.9
   H+ + NADH + (2E)-Tetradecenoyl-[acp] -> NAD + Myristoyl-ACP  (cytosol)
   Genes: CP036170_1_1381 or CP036170_1_591

32. Tetradecanoyl-[acyl-carrier protein]:malonyl-[acyl-carrier-protein] C-acyltransferase (decarboxylating) (rxn05344_c0), EC 2.3.1.179, 2.3.1.41
   H+ + Myristoyl-ACP + Malonyl-acyl-carrierprotein- -> CO2 + 3-oxohexadecanoyl-acp + ACP  (cytosol)
   Genes: CP036170_1_1381 or CP036170_1_588 or CP036170_1_589 or CP036170_1_593

33. (3R)-3-Hydroxypalmitoyl-[acyl-carrier-protein]:NADP+ oxidoreductase (rxn05336_c0), EC 1.1.1.100
   NADP + R-3-hydroxypalmitoyl-acyl-carrierprotein- <-> H+ + NADPH + 3-oxohexadecanoyl-acp  (cytosol)
   Genes: CP036170_1_1381 or CP036170_1_589

34. fatty-acyl-ACP hydrolase (rxn08434_c0), EC 3.1.2.14
   H2O + Myristoyl-ACP -> H+ + ACP + Myristic acid  (cytosol)

35. (3R)-3-Hydroxybutanoyl-[acyl-carrier protein]:NADP+ oxidoreductase (rxn05339_c0), EC 1.1.1.100
   NADP + (R)-3-Hydroxybutanoyl-[acyl-carrier protein] <-> H+ + NADPH + Acetoacetyl-ACP  (cytosol)
   Genes: CP036170_1_1381 or CP036170_1_589

36. Acyl-[acyl-carrier-protein]:malonyl-[acyl-carrier-protein] C-acyltransferase (decarboxylating) (rxn05347_c0), EC 2.3.1.179, 2.3.1.41
   H+ + Malonyl-acyl-carrierprotein- + Acetyl-ACP -> CO2 + Acetoacetyl-ACP + ACP  (cytosol)
   Genes: CP036170_1_1381 or CP036170_1_588 or CP036170_1_589 or CP036170_1_593

37. 4-methyl-3-oxo-hexanoyl-ACP:NADP+ oxidoreductase (rxn05360_c0), EC 1.1.1.100
   H+ + NADPH + 4-methyl-3-oxo-hexanoyl-ACP <-> NADP + 4-methyl-3-hydroxy-hexanoyl-ACP  (cytosol)
   Genes: CP036170_1_589

38. 6-methyl-3-oxo-octanoyl-ACP:NADP+ oxidoreductase (rxn05364_c0), EC 1.1.1.100
   H+ + NADPH + 6-methyl-3-oxo-octanoyl-ACP <-> NADP + 6-methyl-3-hydroxy-octanoyl-ACP  (cytosol)
   Genes: CP036170_1_589

39. 8-methyl-3-oxo-decanoyl-ACP:NADP+ oxidoreductase (rxn05368_c0), EC 1.1.1.100
   H+ + NADPH + 8-methyl-3-oxo-decanoyl-ACP <-> NADP + 8-methyl-3-hydroxy-decanoyl-ACP  (cytosol)
   Genes: CP036170_1_589

40. 10-methyl-3-oxo-dodecanoyl-ACP:NADP+ oxidoreductase (rxn05372_c0), EC 1.1.1.100
   H+ + NADPH + 10-methyl-3-oxo-dodecanoyl-ACP <-> NADP + 10-methyl-3-hydroxy-dodecanoyl-ACP  (cytosol)
   Genes: CP036170_1_589

41. 12-methyl-3-oxo-tetra-decanoyl-ACP:NADP+ oxidoreductase (rxn05376_c0), EC 1.1.1.100
   H+ + NADPH + 12-methyl-3-oxo-tetra-decanoyl-ACP <-> NADP + 12-methyl-3-hydroxy-tetra-decanoyl-ACP  (cytosol)
   Genes: CP036170_1_589

42. 14-methyl-3-oxo-hexa-decanoyl-ACP:NADP+ oxidoreductase (rxn05380_c0), EC 1.1.1.100
   H+ + NADPH + 14-methyl-3-oxo-hexa-decanoyl-ACP <-> NADP + 14-methyl-3-hydroxy-hexa-decanoyl-ACP  (cytosol)
   Genes: CP036170_1_589

43. 5-methyl-3-oxo-hexanoyl-ACP:NADP+ oxidoreductase (rxn05385_c0), EC 1.1.1.100
   H+ + NADPH + 5-methyl-3-oxo-hexanoyl-ACP <-> NADP + 5-methyl-3-hydroxy-hexanoyl-ACP  (cytosol)
   Genes: CP036170_1_589

44. 7-methyl-3-oxo-octanoyl-ACP:NADP+ oxidoreductase (rxn05389_c0), EC 1.1.1.100
   H+ + NADPH + 7-methyl-3-oxo-octanoyl-ACP <-> NADP + 7-methyl-3-hydroxy-octanoyl-ACP  (cytosol)
   Genes: CP036170_1_589

45. 9-methyl-3-oxo-decanoyl-ACP:NADP+ oxidoreductase (rxn05393_c0), EC 1.1.1.100
   H+ + NADPH + 9-methyl-3-oxo-decanoyl-ACP <-> NADP + 9-methyl-3-hydroxy-decanoyl-ACP  (cytosol)
   Genes: CP036170_1_589

46. 11-methyl-3-oxo-dodecanoyl-ACP:NADP+ oxidoreductase (rxn05397_c0), EC 1.1.1.100
   H+ + NADPH + 11-methyl-3-oxo-dodecanoyl-ACP <-> NADP + 11-methyl-3-hydroxy-dodecanoyl-ACP  (cytosol)
   Genes: CP036170_1_589

47. 13-methyl-3-oxo-tetra-decanoyl-ACP:NADP+ oxidoreductase (rxn05401_c0), EC 1.1.1.100
   H+ + NADPH + 13-methyl-3-oxo-tetra-decanoyl-ACP <-> NADP + 13-methyl-3-hydroxy-tetra-decanoyl-ACP  (cytosol)
   Genes: CP036170_1_589

48. 15-methyl-3-oxo-hexa-decanoyl-ACP:NADP+ oxidoreductase (rxn05405_c0), EC 1.1.1.100
   H+ + NADPH + 15-methyl-3-oxo-hexa-decanoyl-ACP <-> NADP + 15-methyl-3-hydroxy-hexa-decanoyl-ACP  (cytosol)
   Genes: CP036170_1_589

49. 4-methyl-3-oxo-pentanoyl-ACP:NADP+ oxidoreductase (rxn05410_c0), EC 1.1.1.100
   H+ + NADPH + 4-methyl-3-oxo-pentanoyl-ACP <-> NADP + 4-methyl-3-hydroxy-pentanoyl-ACP  (cytosol)
   Genes: CP036170_1_589

50. 6-methyl-3-oxo-heptanoyl-ACP:NADP+ oxidoreductase (rxn05414_c0), EC 1.1.1.100
   H+ + NADPH + 6-methyl-3-oxo-heptanoyl-ACP <-> NADP + 6-methyl-3-hydroxy-heptanoyl-ACP  (cytosol)
   Genes: CP036170_1_589

51. 8-methyl-3-oxo-nonanoyl-ACP:NADP+ oxidoreductase (rxn05418_c0), EC 1.1.1.100
   H+ + NADPH + 8-methyl-3-oxo-nonanoyl-ACP <-> NADP + 8-methyl-3-hydroxy-nonanoyl-ACP  (cytosol)
   Genes: CP036170_1_589

52. 10-methyl-3-oxo-undecanoyl-ACP:NADP+ oxidoreductase (rxn05422_c0), EC 1.1.1.100
   H+ + NADPH + 10-methyl-3-oxo-undecanoyl-ACP <-> NADP + 10-methyl-3-hydroxy-undecanoyl-ACP  (cytosol)
   Genes: CP036170_1_589

53. 12-methyl-3-oxo-tridecanoyl-ACP:NADP+ oxidoreductase (rxn05426_c0), EC 1.1.1.100
   H+ + NADPH + 12-methyl-3-oxo-tridecanoyl-ACP <-> NADP + 12-methyl-3-hydroxy-tridecanoyl-ACP  (cytosol)
   Genes: CP036170_1_589

54. 14-methyl-3-oxo-pentadecanoyl-ACP:NADP+ oxidoreductase (rxn05430_c0), EC 1.1.1.100
   H+ + NADPH + 14-methyl-3-oxo-pentadecanoyl-ACP <-> NADP + 14-methyl-3-hydroxy-pentadecanoyl-ACP  (cytosol)
   Genes: CP036170_1_589

55. 3-Hydroxyoctodecanoyl-ACP:NADP+ oxidoreductase (rxn05461_c0), EC 1.1.1.100
   H+ + NADPH + 3-Oxooctodecanoyl-ACP <-> NADP + 3-Hydroxyoctodecanoyl-ACP  (cytosol)
   Genes: CP036170_1_589

56. acyl-[acyl-carrier-protein]:NAD+ oxidoreductase (rxn05994_c0), EC 1.3.1.9
   H+ + NADH + trans-2,3-Dehydroacyl-[acyl-carrier protein] -> NAD + Acyl-[acyl-carrier protein]  (cytosol)
   Genes: CP036170_1_591

57. (3R)-3-Hydroxypalmitoyl-[acyl-carrier protein] hydro-lyase (rxn06698_c0), EC 4.2.1.59
   R-3-hydroxypalmitoyl-acyl-carrierprotein- <-> H2O + 2-Hexadecenoyl-[acyl-carrier protein]  (cytosol)

58. rxn07579 (rxn07579_c0), EC 1.3.1.9
   H+ + NADH + (2E)-Octadecenoyl-[acp] -> NAD + Stearoyl-[acyl-carrier protein]  (cytosol)
   Genes: CP036170_1_591

59. RXN-9548 (rxn34724_c0), EC 3.1.2.14
   H2O + Stearoyl-[acyl-carrier protein] -> H+ + ACP + ocdca  (cytosol)

60. 3-oxoacyl-[acyl-carrier-protein] synthase (n-C12:1) (rxn07997_c0), EC 2.3.1.179, 2.3.1.41
   H+ + Malonyl-acyl-carrierprotein- + cis-dec-3-enoyl-[acyl-carrier protein] -> CO2 + ACP + 3-oxo-cis-dodec-5-enoyl-[acyl-carrier protein]  (cytosol)
   Genes: CP036170_1_588

61. 3-oxoacyl-[acyl-carrier-protein] reductase (n-C12:1) (rxn07987_c0), EC 1.1.1.100
   H+ + NADPH + 3-oxo-cis-dodec-5-enoyl-[acyl-carrier protein] <-> NADP + (R)-3-hydroxy-cis-dodec-5-enoyl-[acyl-carrier protein]  (cytosol)
   Genes: CP036170_1_589

62. 3-hydroxyacyl-[acyl-carrier-protein] dehydratase (n-C12:1) (rxn07976_c0), EC 4.2.1.59
   (R)-3-hydroxy-cis-dodec-5-enoyl-[acyl-carrier protein] -> H2O + trans-3-cis-5-dodecenoyl-[acyl-carrier protein]  (cytosol)

63. enoyl-[acyl-carrier-protein] reductase (NADH) (n-C12:1) (rxn08386_c0), EC 1.3.1.9
   H+ + NADH + trans-3-cis-5-dodecenoyl-[acyl-carrier protein] <-> NAD + cis-dodec-5-enoyl-[acyl-carrier protein]  (cytosol)
   Genes: CP036170_1_591

64. 3-oxoacyl-[acyl-carrier-protein] synthase (n-C14:1) (rxn07998_c0), EC 2.3.1.179, 2.3.1.41
   H+ + Malonyl-acyl-carrierprotein- + cis-dodec-5-enoyl-[acyl-carrier protein] -> CO2 + ACP + 3-oxo-cis-myristol-7-eoyl-[acyl-carrier protein]  (cytosol)
   Genes: CP036170_1_588

65. 3-oxoacyl-[acyl-carrier-protein] reductase (n-C14:1) (rxn07989_c0), EC 1.1.1.100
   H+ + NADPH + 3-oxo-cis-myristol-7-eoyl-[acyl-carrier protein] <-> NADP + (R)-3-hydroxy-cis-myristol-7-eoyl-[acyl-carrier protein]  (cytosol)
   Genes: CP036170_1_589

66. 3-hydroxyacyl-[acyl-carrier-protein] dehydratase (n-C14:1) (rxn07977_c0), EC 4.2.1.59
   (R)-3-hydroxy-cis-myristol-7-eoyl-[acyl-carrier protein] -> H2O + trans-3-cis-7-myristoleoyl-[acyl-carrier protein]  (cytosol)

67. enoyl-[acyl-carrier-protein] reductase (NADH) (n-C14:1) (rxn08390_c0), EC 1.3.1.9
   H+ + NADH + trans-3-cis-7-myristoleoyl-[acyl-carrier protein] <-> NAD + Tetradecenoyl-ACP  (cytosol)
   Genes: CP036170_1_591

68. 3-oxoacyl-[acyl-carrier-protein] synthase (n-C16:1) (rxn08000_c0), EC 2.3.1.179, 2.3.1.41
   H+ + Malonyl-acyl-carrierprotein- + Tetradecenoyl-ACP -> CO2 + ACP + 3-oxo-cis-palm-9-eoyl-[acyl-carrier protein]  (cytosol)
   Genes: CP036170_1_588

69. 3-oxoacyl-[acyl-carrier-protein] reductase (n-C16:1) (rxn07991_c0), EC 1.1.1.100
   H+ + NADPH + 3-oxo-cis-palm-9-eoyl-[acyl-carrier protein] <-> NADP + (R)-3-hydroxy-cis-palm-9-eoyl-[acyl-carrier protein]  (cytosol)
   Genes: CP036170_1_589

70. 3-hydroxyacyl-[acyl-carrier-protein] dehydratase (n-C16:1) (rxn07978_c0), EC 4.2.1.59
   (R)-3-hydroxy-cis-palm-9-eoyl-[acyl-carrier protein] -> H2O + trans-3-cis-9-palmitoleoyl-[acyl-carrier protein]  (cytosol)

71. enoyl-[acyl-carrier-protein] reductase (NADH) (n-C16:1) (rxn08394_c0), EC 1.3.1.9
   H+ + NADH + trans-3-cis-9-palmitoleoyl-[acyl-carrier protein] <-> NAD + Hexadecenoyl-ACP  (cytosol)
   Genes: CP036170_1_591

72. 3-oxoacyl-[acyl-carrier-protein] synthase (n-C18:1) (rxn08002_c0), EC 2.3.1.179, 2.3.1.41
   H+ + Malonyl-acyl-carrierprotein- + Hexadecenoyl-ACP -> CO2 + ACP + 3-oxo-cis-vacc-11-enoyl-[acyl-carrier protein]  (cytosol)
   Genes: CP036170_1_588

73. 3-oxoacyl-[acyl-carrier-protein] reductase (n-C18:1) (rxn07993_c0), EC 1.1.1.100
   H+ + NADPH + 3-oxo-cis-vacc-11-enoyl-[acyl-carrier protein] <-> NADP + (R)-3-hydroxy-cis-vacc-11-enoyl-[acyl-carrier protein]  (cytosol)
   Genes: CP036170_1_589

74. 3-hydroxyacyl-[acyl-carrier-protein] dehydratase (n-C18:1) (rxn07980_c0), EC 4.2.1.59
   (R)-3-hydroxy-cis-vacc-11-enoyl-[acyl-carrier protein] -> H2O + trans-3-cis-11-vacceoyl-[acyl-carrier protein]  (cytosol)

75. enoyl-[acyl-carrier-protein] reductase (NADH) (n-C18:1) (rxn08398_c0), EC 1.3.1.9
   H+ + NADH + trans-3-cis-11-vacceoyl-[acyl-carrier protein] <-> NAD + Octadecenoyl-ACP  (cytosol)
   Genes: CP036170_1_591

76. fatty-acyl-ACP hydrolase (rxn09456_c0), EC 3.1.2.14
   H2O + Octadecanoyl-ACP -> H+ + ACP + ocdca  (cytosol)

77. b-ketoacyl synthetase (Iso-C14:0) (rxn13667_c0), EC 2.3.1.179, 2.3.1.41
   12 H+ + 8 NADPH + 4 Malonyl-acyl-carrierprotein- + Iso-C6:0 ACP -> 4 H2O + 4 CO2 + 8 NADP + 4 ACP + Iso-C14:0 ACP  (cytosol)
   Genes: CP036170_1_588

78. b-ketoacyl synthetase (Iso-C15:0) (rxn13668_c0), EC 2.3.1.179, 2.3.1.41
   12 H+ + 8 NADPH + 4 Malonyl-acyl-carrierprotein- + Iso-C7:0 ACP -> 4 H2O + 4 CO2 + 8 NADP + 4 ACP + iso-C15:0 ACP  (cytosol)
   Genes: CP036170_1_588

79. b-ketoacyl synthetase (C15:0) (rxn13669_c0), EC 2.3.1.179, 2.3.1.41
   15 H+ + 10 NADPH + 5 Malonyl-acyl-carrierprotein- + Fatty Acid (n-C5:0 ACP) -> 5 H2O + 5 CO2 + 10 NADP + 5 ACP + pentadecanoyl-ACP (n-C15:0ACP)  (cytosol)
   Genes: CP036170_1_588

80. b-ketoacyl synthetase (Iso-C16:0) (rxn13671_c0), EC 2.3.1.179, 2.3.1.41
   15 H+ + 10 NADPH + 5 Malonyl-acyl-carrierprotein- + Iso-C6:0 ACP -> 5 H2O + 5 CO2 + 10 NADP + 5 ACP + Iso-C16:0 ACP  (cytosol)
   Genes: CP036170_1_588

81. b-ketoacyl synthetase (C17:0) (rxn13673_c0), EC 2.3.1.179, 2.3.1.41
   18 H+ + 12 NADPH + 6 Malonyl-acyl-carrierprotein- + Fatty Acid (n-C5:0 ACP) -> 6 H2O + 6 CO2 + 12 NADP + 6 ACP + heptadecanoyl-ACP (n-C17:0ACP)  (cytosol)
   Genes: CP036170_1_588